Steroid hormone biosynthesis in an organism that the file does not name
Subsystem of halo_keggmodel_50 (Halo-GEM), a genome-scale metabolic model of an organism that the file does not name. It holds 4 reactions and 1 gene.

1. Cortolone:NAD+ oxidoreductase (R04831), EC 1.1.1.53
   NADH + H+ + Tetrahydrocortisone => NAD+ + Cortolone  (system)
   Genes: TD01GL000777
   Note: Included by getKEGGModelFromOrganism (using HMMs)

2. Cortol:NAD+ oxidoreductase (R04834), EC 1.1.1.53
   NADH + H+ + Urocortisol => NAD+ + Cortol  (system)
   Genes: TD01GL000777
   Note: Included by getKEGGModelFromOrganism (using HMMs)

3. 3alpha,20alpha,21-Trihydroxy-5beta-pregnane-11-one:NAD+ oxidoreductase (R04844), EC 1.1.1.53
   NADH + H+ + 3alpha,21-Dihydroxy-5beta-pregnane-11,20-dione => NAD+ + 3alpha,20alpha,21-Trihydroxy-5beta-pregnan-11-one  (system)
   Genes: TD01GL000777
   Note: Included by getKEGGModelFromOrganism (using HMMs)

4. Pregnanediol:NAD+ oxidoreductase (R04847), EC 1.1.1.53
   NAD+ + Pregnanediol <=> NADH + H+ + Pregnanolone  (system)
   Genes: TD01GL000777
   Note: Included by getKEGGModelFromOrganism (using HMMs)